Inositol phosphate metabolism in Enterococcus faecium EnGen0323
Subsystem of AGORA2 Enterococcus faecium EnGen0323, a genome-scale metabolic model of Enterococcus faecium EnGen0323, version 2.01. It holds 5 reactions and 3 genes.

1. ATP:1D-Myo-Inositol-1, 3, 4, 6-Tetrakisphosphate 5-Phosphotransferase (HMR_6568), EC 2.7.1.140
   ATP + myo-inositol 1,3,4,6-tetrakisphosphate(8-) -> ADP + H+ + myo-inositol 1,3,4,5,6-pentakisphosphate(10-)  (cytosol)
   Genes: UKO_RS14330
   Rhea 12720; KEGG R03478

2. Myo-Inositol 1-Phosphatase (MI1PP), EC 3.1.3.25
   H2O + 1D-myo-inositol 1-phosphate(2-) -> myo-inositol + phosphate  (cytosol)
   Genes: UKO_RS18125
   Rhea 27673; KEGG R01185; MetaNetX MNXR101570

3. Myo-Inositol 3-Phosphatase (MI3PP), EC 3.1.3.25
   H2O + 1D-myo-inositol 3-phosphate(2-) -> myo-inositol + phosphate  (cytosol)
   Genes: UKO_RS18125
   Rhea 30742; KEGG R01187; MetaNetX MNXR101574

4. Myo-Inositol 4-Phosphatase (MI4PP), EC 3.1.3.25
   H2O + 1D-myo-inositol 4-phosphate(2-) -> myo-inositol + phosphate  (cytosol)
   Genes: UKO_RS18125
   Rhea 30738; KEGG R01186; MetaNetX MNXR101579

5. ATP:1-phosphatidyl-1D-myo-inositol-4-phosphate 5-phosphotransferase (PMIPPT)
   ATP + 1-phosphatidyl-1D-myo-inositol 4-phosphate(3-) <-> ADP + H+ + phosphatidylinositol 4,5-bisphosphate  (cytosol)
   Genes: E6A31_RS07445

Genes: UKO_RS14330, UKO_RS18125, E6A31_RS07445